KBase model GCF_000017045.1: Valine, leucine and isoleucine biosynthesis
Organism: Clostridium botulinum A str. Hall
3 reactions and 1 gene.
The model file names no subsystems; reactions are grouped by the subsystem or pathway that their identifiers have in BiGG, VMH, KEGG or MetaCyc, so a group may be only a fragment of its pathway.

1. (R)-2,3-Dihydroxy-3-methylpentanoate hydro-lyase, EC 4.2.1.9
   2,3-Dihydroxy-3-methylvalerate => H2O + 3MOP  (cytosol)
   Genes: CLC_0350

2. pyruvate:2-oxobutanoate acetaldehydetransferase (decarboxylating), EC 2.2.1.6
   Pyruvate + H+ + 2-Oxobutyrate => CO2 + 2-Aceto-2-hydroxybutanoate  (cytosol)

3. acetyl-CoA:3-methyl-2-oxobutanoate C-acetyltransferase (thioester-hydrolysing, carboxymethyl-forming), EC 2.3.3.13, 4.1.3.12
   H2O + Acetyl-CoA + 3-Methyl-2-oxobutanoate => CoA + H+ + 2-Isopropylmalate  (cytosol)